Gut microbiome atlas model msp_0050: Transport
Organism: Anaerobutyricum hallii (metagenomic species pangenome msp_0050)
169 reactions.
The model file names no subsystems; reactions are grouped by the subsystem or pathway that their identifiers have in BiGG, VMH, KEGG or MetaCyc, so a group may be only a fragment of its pathway.

- Cl- [boundary] <=> Cl- [cytosol]. t_Cl, no gene assigned.
- Sulfate [boundary] <=> Sulfate [cytosol]. t_Sulfate, no gene assigned.
- Cu2+ [boundary] <=> Cu2+ [cytosol]. t_Cu2+, no gene assigned.
- Mg [boundary] <=> Mg [cytosol]. t_Mg, no gene assigned.
- Ca2+ [boundary] <=> Ca2+ [cytosol]. t_Ca2+, no gene assigned.
- NH3 [boundary] <=> NH3 [cytosol]. t_NH3, no gene assigned.
- H2O [boundary] <=> H2O [cytosol]. t_H2O, no gene assigned.
- Biomass [boundary] <=> Biomass [cytosol]. t_Biomass, no gene assigned.
- Butyrate [boundary] <=> Butyrate [cytosol]. t_Butyrate, no gene assigned.
- D-Lactate [boundary] <=> D-Lactate [cytosol]. t_D-Lactate, no gene assigned.
- Ethanol [boundary] <=> Ethanol [cytosol]. t_Ethanol, no gene assigned.
- Formate [boundary] <=> Formate [cytosol]. t_Formate, no gene assigned.
- H2 [boundary] <=> H2 [cytosol]. t_H2, no gene assigned.
- L-Lactate [boundary] <=> L-Lactate [cytosol]. t_L-Lactate, no gene assigned.
- Nitrite [boundary] <=> Nitrite [cytosol]. t_Nitrite, no gene assigned.
- Phosphate [boundary] <=> Phosphate [cytosol]. t_Phosphate, no gene assigned.
- Propionate [boundary] <=> Propionate [cytosol]. t_Propionate, no gene assigned.
- O2 [boundary] <=> O2 [cytosol]. t_O2, no gene assigned.
- D-Glucose [boundary] <=> D-Glucose [cytosol]. t_D-Glucose, no gene assigned.
- CO2 [boundary] <=> CO2 [cytosol]. t_CO2, no gene assigned.
- Acetate [boundary] <=> Acetate [cytosol]. t_Acetate, no gene assigned.
- Succinate [boundary] <=> Succinate [cytosol]. t_Succinate, no gene assigned.
- (S,S)-2,3-Butanediol [boundary] <=> (S,S)-2,3-Butanediol [cytosol]. t_(S,S)-2,3-Butanediol, no gene assigned.
- H2S [boundary] <=> H2S [cytosol]. t_H2S, no gene assigned.
- Fe2+ [boundary] <=> Fe2+ [cytosol]. t_Fe2, no gene assigned.
- fe3 [boundary] <=> fe3 [cytosol]. t_fe3, no gene assigned.
- Acetaldehyde [boundary] <=> Acetaldehyde [cytosol]. t_Acetaldehyde, no gene assigned.
- Adenosine [boundary] <=> Adenosine [cytosol]. t_Adenosine, no gene assigned.
- Allantoin [boundary] <=> Allantoin [cytosol]. t_Allantoin, no gene assigned.
- AMP [boundary] <=> AMP [cytosol]. t_AMP, no gene assigned.
- Amylotriose [boundary] <=> Amylotriose [cytosol]. t_Amylotriose, no gene assigned.
- BIOT [boundary] <=> BIOT [cytosol]. t_BIOT, no gene assigned.
- Choline [boundary] <=> Choline [cytosol]. t_Choline, no gene assigned.
- Cytidine [boundary] <=> Cytidine [cytosol]. t_Cytidine, no gene assigned.
- Cytosine [boundary] <=> Cytosine [cytosol]. t_Cytosine, no gene assigned.
- D-Alanine [boundary] <=> D-Alanine [cytosol]. t_DAlanine, no gene assigned.
- Deoxyadenosine [boundary] <=> Deoxyadenosine [cytosol]. t_Deoxyadenosine, no gene assigned.
- Deoxycytidine [boundary] <=> Deoxycytidine [cytosol]. t_Deoxycytidine, no gene assigned.
- Deoxyguanosine [boundary] <=> Deoxyguanosine [cytosol]. t_Deoxyguanosine, no gene assigned.
- Deoxyinosine [boundary] <=> Deoxyinosine [cytosol]. t_Deoxyinosine, no gene assigned.
- Deoxyuridine [boundary] <=> Deoxyuridine [cytosol]. t_Deoxyuridine, no gene assigned.
- D-Ribose [boundary] <=> D-Ribose [cytosol]. t_DRibose, no gene assigned.
- D-Serine [boundary] <=> D-Serine [cytosol]. t_DSerine, no gene assigned.
- Glycerol [boundary] <=> Glycerol [cytosol]. t_Glycerol, no gene assigned.
- GSH [boundary] <=> GSH [cytosol]. t_GSH, no gene assigned.
- Guanine [boundary] <=> Guanine [cytosol]. t_Guanine, no gene assigned.
- H2S2O3 [boundary] <=> H2S2O3 [cytosol]. t_H2S2O3, no gene assigned.
- Heme [boundary] <=> Heme [cytosol]. t_Heme, no gene assigned.
- Homocysteine [boundary] <=> Homocysteine [cytosol]. t_Homocysteine, no gene assigned.
- HYXN [boundary] <=> HYXN [cytosol]. t_HYXN, no gene assigned.
- Inosine [boundary] <=> Inosine [cytosol]. t_Inosine, no gene assigned.
- LACT [boundary] <=> LACT [cytosol]. t_LACT, no gene assigned.
- L-Alanine [boundary] <=> L-Alanine [cytosol]. t_LAlanine, no gene assigned.
- L-Arabinose [boundary] <=> L-Arabinose [cytosol]. t_LArabinose, no gene assigned.
- L-Arginine [boundary] <=> L-Arginine [cytosol]. t_LArginine, no gene assigned.
- L-Asparagine [boundary] <=> L-Asparagine [cytosol]. t_LAsparagine, no gene assigned.
- L-Aspartate [boundary] <=> L-Aspartate [cytosol]. t_LAspartate, no gene assigned.
- L-Cysteine [boundary] <=> L-Cysteine [cytosol]. t_LCysteine, no gene assigned.
- L-Glutamate [boundary] <=> L-Glutamate [cytosol]. t_LGlutamate, no gene assigned.
- L-Glutamine [boundary] <=> L-Glutamine [cytosol]. t_LGlutamine, no gene assigned.
- L-Histidine [boundary] <=> L-Histidine [cytosol]. t_LHistidine, no gene assigned.
- L-Inositol [boundary] <=> L-Inositol [cytosol]. t_LInositol, no gene assigned.
- L-Isoleucine [boundary] <=> L-Isoleucine [cytosol]. t_LIsoleucine, no gene assigned.
- L-Leucine [boundary] <=> L-Leucine [cytosol]. t_LLeucine, no gene assigned.
- L-Lysine [boundary] <=> L-Lysine [cytosol]. t_LLysine, no gene assigned.
- L-Methionine [boundary] <=> L-Methionine [cytosol]. t_LMethionine, no gene assigned.
- L-Phenylalanine [boundary] <=> L-Phenylalanine [cytosol]. t_LPhenylalanine, no gene assigned.
- L-Threonine [boundary] <=> L-Threonine [cytosol]. t_LThreonine, no gene assigned.
- L-Tryptophan [boundary] <=> L-Tryptophan [cytosol]. t_LTryptophan, no gene assigned.
- L-Tyrosine [boundary] <=> L-Tyrosine [cytosol]. t_LTyrosine, no gene assigned.
- L-Valine [boundary] <=> L-Valine [cytosol]. t_LValine, no gene assigned.
- Maltose [boundary] <=> Maltose [cytosol]. t_Maltose, no gene assigned.
- Niacin [boundary] <=> Niacin [cytosol]. t_Niacin, no gene assigned.
- Ornithine [boundary] <=> Ornithine [cytosol]. t_Ornithine, no gene assigned.
- PPi [boundary] <=> PPi [cytosol]. t_PPi, no gene assigned.
- Pyridoxol [boundary] <=> Pyridoxol [cytosol]. t_Pyridoxol, no gene assigned.
- XAN [boundary] <=> XAN [cytosol]. t_XAN, no gene assigned.
- 1,3-Propanediol [boundary] <=> 1,3-Propanediol [cytosol]. t_1,3Propanediol, no gene assigned.
- 5'-Deoxyadenosine [boundary] <=> 5'-Deoxyadenosine [cytosol]. t_5Deoxyadenosine, no gene assigned.
- Acetoacetate [boundary] <=> Acetoacetate [cytosol]. t_Acetoacetate, no gene assigned.
- BET [boundary] <=> BET [cytosol]. t_BET, no gene assigned.
- Calomide [boundary] <=> Calomide [cytosol]. t_Calomide, no gene assigned.
- Cbl [boundary] <=> Cbl [cytosol]. t_Cbl, no gene assigned.
- Citrate [boundary] <=> Citrate [cytosol]. t_Citrate, no gene assigned.
- Cys-Gly [boundary] <=> Cys-Gly [cytosol]. t_CysGly, no gene assigned.
- Dulcose [boundary] <=> Dulcose [cytosol]. t_Dulcose, no gene assigned.
- Glycine [boundary] <=> Glycine [cytosol]. t_Glycine, no gene assigned.
- Glycolaldehyde [boundary] <=> Glycolaldehyde [cytosol]. t_Glycolaldehyde, no gene assigned.
- L-Proline [boundary] <=> L-Proline [cytosol]. t_LProline, no gene assigned.
- Maltohexaose [boundary] <=> Maltohexaose [cytosol]. t_Maltohexaose, no gene assigned.
- Methanol [boundary] <=> Methanol [cytosol]. t_Methanol, no gene assigned.
- N-Acetyl-D-glucosamine [boundary] <=> N-Acetyl-D-glucosamine [cytosol]. t_NAcetylDglucosamine, no gene assigned.
- PM [boundary] <=> PM [cytosol]. t_PM, no gene assigned.
- Putrescine [boundary] <=> Putrescine [cytosol]. t_Putrescine, no gene assigned.
- Pyridoxal [boundary] <=> Pyridoxal [cytosol]. t_Pyridoxal, no gene assigned.
- Riboflavin [boundary] <=> Riboflavin [cytosol]. t_Riboflavin, no gene assigned.
- Sorbitol [boundary] <=> Sorbitol [cytosol]. t_Sorbitol, no gene assigned.
- Spermidine [boundary] <=> Spermidine [cytosol]. t_Spermidine, no gene assigned.
- Sucrose [boundary] <=> Sucrose [cytosol]. t_Sucrose, no gene assigned.
- Taurine [boundary] <=> Taurine [cytosol]. t_Taurine, no gene assigned.
- Thiamin [boundary] <=> Thiamin [cytosol]. t_Thiamin, no gene assigned.
- Thymidine [boundary] <=> Thymidine [cytosol]. t_Thymidine, no gene assigned.
- Thyminose [boundary] <=> Thyminose [cytosol]. t_Thyminose, no gene assigned.
- TRHL [boundary] <=> TRHL [cytosol]. t_TRHL, no gene assigned.
- Uracil [boundary] <=> Uracil [cytosol]. t_Uracil, no gene assigned.
- Uridine [boundary] <=> Uridine [cytosol]. t_Uridine, no gene assigned.
- Mn2+ [boundary] <=> Mn2+ [cytosol]. t_Mn2+, no gene assigned.
- Formaldehyde [boundary] <=> Formaldehyde [cytosol]. t_Formaldehyde, no gene assigned.
- Fumarate [boundary] <=> Fumarate [cytosol]. t_Fumarate, no gene assigned.
- Oxidized glutathione [boundary] <=> Oxidized glutathione [cytosol]. t_Oxidized glutathione, no gene assigned.
- Adenine [boundary] <=> Adenine [cytosol]. t_Adenine, no gene assigned.
- Nicotinamide [boundary] <=> Nicotinamide [cytosol]. t_Nicotinamide, no gene assigned.
- Co2+ [boundary] <=> Co2+ [cytosol]. t_Co2+, no gene assigned.
- D-Arabinose [boundary] <=> D-Arabinose [cytosol]. t_D-Arabinose, no gene assigned.
- D-Glutamate [boundary] <=> D-Glutamate [cytosol]. t_D-Glutamate, no gene assigned.
- Nitrate [boundary] <=> Nitrate [cytosol]. t_Nitrate, no gene assigned.
- Chorismate [boundary] <=> Chorismate [cytosol]. t_Chorismate, no gene assigned.
- Folate [boundary] <=> Folate [cytosol]. t_Folate, no gene assigned.
- N-Acetyl-D-mannosamine [boundary] <=> N-Acetyl-D-mannosamine [cytosol]. t_N-Acetyl-D-mannosamine, no gene assigned.
- Siroheme [boundary] <=> Siroheme [cytosol]. t_Siroheme, no gene assigned.
- Selenate [boundary] <=> Selenate [cytosol]. t_Selenate, no gene assigned.
- Menaquinone 7 [boundary] <=> Menaquinone 7 [cytosol]. t_Menaquinone 7, no gene assigned.
- NADH [cytosol] + 5 H+ [cytosol] + Menaquinone 7 [cytosol] => NAD [cytosol] + mql7 [cytosol] + 4 H+ [extracellularC]. NADH dehydrogenase (menaquinone-7 & 4 protons) (EC 1.6.5.3), no gene assigned.
- NADH [cytosol] + 3 H+ [cytosol] + Menaquinone 7 [cytosol] => NAD [cytosol] + mql7 [cytosol] + 2 H+ [extracellularC]. NADH dehydrogenase (Menaquinone 7 & 2 protons), no gene assigned.
- 2-Demethylmenaquinone 8 [boundary] <=> 2-Demethylmenaquinone 8 [cytosol]. t_2-Demethylmenaquinone 8, no gene assigned.
- NADH [cytosol] + 2-Demethylmenaquinone 8 [cytosol] + H+ [extracellularC] => NAD [cytosol] + 2-Demethylmenaquinol 8 [cytosol]. NADH dehydrogenase (demethylmenaquinone-8 & 3 protons) (periplasm) (EC 1.6.5.3), no gene assigned.
- NADH [cytosol] + 3.8 H+ [cytosol] + 2-Demethylmenaquinone 8 [cytosol] => NAD [cytosol] + 2-Demethylmenaquinol 8 [cytosol] + 2.8 H+ [extracellularC]. NADH dehydrogenase (demethylmenaquinone-8 & 2.8 protons) (EC 1.6.5.3), no gene assigned.
- Menaquinone 8 [boundary] <=> Menaquinone 8 [cytosol]. t_Menaquinone 8, no gene assigned.
- NADH [cytosol] + 4 H+ [cytosol] + Menaquinone 8 [cytosol] => NAD [cytosol] + Menaquinol 8 [cytosol] + 3 H+ [extracellularC]. NADH dehydrogenase (menaquinone-8 & 3 protons) (periplasm) (EC 1.6.5.3), no gene assigned.
- NADH [cytosol] + 3 H+ [cytosol] + Menaquinone 8 [cytosol] => NAD [cytosol] + Menaquinol 8 [cytosol] + 2 H+ [extracellularC]. NADH dehydrogenase (menaquinone-8 & 2 protons) (EC 1.6.5.3), no gene assigned.
- Ubiquinone-8 [boundary] <=> Ubiquinone-8 [cytosol]. t_Ubiquinone-8, no gene assigned.
- 2-Oxobutyrate [boundary] <=> 2-Oxobutyrate [cytosol]. t_2-Oxobutyrate, no gene assigned.
- 3MOP [boundary] <=> 3MOP [cytosol]. t_3MOP, no gene assigned.
- ABEE [boundary] <=> ABEE [cytosol]. t_ABEE, no gene assigned.
- Neu5Ac [boundary] <=> Neu5Ac [cytosol]. t_Neu5Ac, no gene assigned.
- Glycerol-3-phosphate [boundary] <=> Glycerol-3-phosphate [cytosol]. t_Glycerol-3-phosphate, no gene assigned.
- H+ [boundary] <=> H+ [cytosol]. t_H+, no gene assigned.
- indol [boundary] <=> indol [cytosol]. t_indol, no gene assigned.
- Nicotinamide ribonucleotide [boundary] <=> Nicotinamide ribonucleotide [cytosol]. t_Nicotinamide ribonucleotide, no gene assigned.
- PAN [boundary] <=> PAN [cytosol]. t_PAN, no gene assigned.
- Pyridoxal phosphate [boundary] <=> Pyridoxal phosphate [cytosol]. t_Pyridoxal phosphate, no gene assigned.
- Zn2+ [boundary] <=> Zn2+ [cytosol]. t_Zn2+, no gene assigned.
- 1,2-Diacyl-sn-glycerol dioctadecanoyl [boundary] <=> 1,2-Diacyl-sn-glycerol dioctadecanoyl [cytosol]. t_1,2-Diacyl-sn-glycerol dioctadecanoyl, no gene assigned.
- meso-2,6-Diaminopimelate [boundary] <=> meso-2,6-Diaminopimelate [cytosol]. t_meso-2,6-Diaminopimelate, no gene assigned.
- L-Serine [boundary] <=> L-Serine [cytosol]. t_L-Serine, no gene assigned.
- D-Fructose [boundary] <=> D-Fructose [cytosol]. t_D-Fructose, no gene assigned.
- D-Mannose [boundary] <=> D-Mannose [cytosol]. t_D-Mannose, no gene assigned.
- Oxalate [boundary] <=> Oxalate [cytosol]. t_Oxalate, no gene assigned.
- D-Mannitol [boundary] <=> D-Mannitol [cytosol]. t_D-Mannitol, no gene assigned.
- beta D-Galactose [boundary] <=> beta D-Galactose [cytosol]. t_beta D-Galactose, no gene assigned.
- L-Fucose [boundary] <=> L-Fucose [cytosol]. t_L-Fucose, no gene assigned.
- Arabinan [boundary] <=> Arabinan [cytosol]. t_Arabinan, no gene assigned.
- Starch [boundary] <=> Starch [cytosol]. t_Starch, no gene assigned.
- octanoate [boundary] <=> octanoate [cytosol]. t_octanoate, no gene assigned.
- Melibiose [boundary] <=> Melibiose [cytosol]. t_Melibiose, no gene assigned.
- Linolenate [boundary] <=> Linolenate [cytosol]. t_Linolenate, no gene assigned.
- Amylose [boundary] <=> Amylose [cytosol]. t_Amylose, no gene assigned.
- Linoleate [boundary] <=> Linoleate [cytosol]. t_Linoleate, no gene assigned.
- Melitose [boundary] <=> Melitose [cytosol]. t_Raffinose_Melitose, no gene assigned.
- Isovaleric acid [boundary] <=> Isovaleric acid [cytosol]. t_Isovaleric_acid, no gene assigned.
- H2O2 [boundary] <=> H2O2 [cytosol]. t_H2O2, no gene assigned.
- NO [boundary] <=> NO [cytosol]. t_Nitric_oxide, no gene assigned.
- NADH [cytosol] + 4 H+ [cytosol] + Ubiquinone-8 [cytosol] => NAD [cytosol] + Ubiquinol-8 [cytosol] + 3 H+ [extracellularC]. NADH dehydrogenase (ubiquinone-8 & 3 protons) (periplasm) (EC 1.6.5.3), no gene assigned.
- QH2 [cytosol] => Q [cytosol] + 2 H+ [extracellularC]. NADH:ubiquinone oxidoreductase (EC 1.6.5.3, 1.6.99.3), no gene assigned.
- NADH [cytosol] + 5 H+ [cytosol] + Ubiquinone-8 [cytosol] => NAD [cytosol] + Ubiquinol-8 [cytosol] + 4 H+ [extracellularC]. NADH dehydrogenase (ubiquinone-8 & 4 protons) (EC 1.6.5.3), no gene assigned.
- NADH [cytosol] + 5 H+ [cytosol] + methylmenaquinone 7 [cytosol] => NAD [cytosol] + methymenaquinol 7 [cytosol] + 4 H+ [extracellularC]. NADH dehydrogenase (methylmenaquinone-7 & 4 protons) (EC 1.6.5.3), no gene assigned.
- NADH [cytosol] + 4.5 H+ [cytosol] + Ubiquinone-8 [cytosol] => NAD [cytosol] + Ubiquinol-8 [cytosol] + 3.5 H+ [extracellularC]. NADH dehydrogenase (ubiquinone-8 & 3.5 protons) (EC 1.6.5.3), no gene assigned.
- Sulfite [boundary] <=> Sulfite [cytosol]. t_Sulfite, no gene assigned.
- N2 [boundary] <=> N2 [cytosol]. t_Nitrogen, no gene assigned.